Lipoic acid metabolism - Synechococcus sp. RCC307
KEGG pathway syr00785
Organism: Synechococcus sp. RCC307 (Prokaryotes > Bacteria > Cyanobacteriota > Synechococcus)
Genes are placed on KEGG's reference pathway by orthology. The organism may not use every step.
Class: Metabolism > Metabolism of cofactors and vitamins

## Pyruvate oxidation, pyruvate => acetyl-CoA (module M00307, complete in this genome)
1. Pyruvate + Thiamin diphosphate => 2-(alpha-Hydroxyethyl)thiamine diphosphate. Pyruvate + Thiamin diphosphate <=> 2-(alpha-Hydroxyethyl)thiamine diphosphate + CO2 (R00014, EC 1.2.4.1). Catalysed by pyruvate dehydrogenase E1 component subunit alpha: pdhA (SynRCC307_1706); pyruvate dehydrogenase E1 component subunit beta: pdhB (SynRCC307_1312).
2. 2-(alpha-Hydroxyethyl)thiamine diphosphate + Enzyme N6-(lipoyl)lysine <=> [Dihydrolipoyllysine-residue acetyltransferase] S-acetyldihydrolipoyllysine + Thiamin diphosphate (R03270, EC 1.2.4.1). Catalysed by pyruvate dehydrogenase E1 component subunit alpha: pdhA; pyruvate dehydrogenase E1 component subunit beta: pdhB.
3. [Dihydrolipoyllysine-residue acetyltransferase] S-acetyldihydrolipoyllysine => Acetyl-CoA + Enzyme N6-(dihydrolipoyl)lysine. Acetyl-CoA + Enzyme N6-(dihydrolipoyl)lysine <=> CoA + [Dihydrolipoyllysine-residue acetyltransferase] S-acetyldihydrolipoyllysine (R02569, EC 2.3.1.12). Catalysed by pyruvate dehydrogenase E2 component (dihydrolipoyllysine-residue acetyltransferase): pdhC (SynRCC307_1794).
- Alternative to steps 1-3: Pyruvate => Acetyl-CoA. Pyruvate + CoA + NAD+ <=> Acetyl-CoA + CO2 + NADH + H+ (R00209, EC 1.2.1.104). Catalysed by pyruvate dehydrogenase E1 component subunit alpha: pdhA; pyruvate dehydrogenase E1 component subunit beta: pdhB; dihydrolipoyl dehydrogenase: lpdA (SynRCC307_0615); pyruvate dehydrogenase E2 component (dihydrolipoyllysine-residue acetyltransferase): pdhC.
4. Enzyme N6-(dihydrolipoyl)lysine <=> Enzyme N6-(lipoyl)lysine. Enzyme N6-(dihydrolipoyl)lysine + NAD+ <=> Enzyme N6-(lipoyl)lysine + NADH + H+ (R07618, EC 1.8.1.4). Catalysed by dihydrolipoyl dehydrogenase: lpdA.

## Lipoic acid biosynthesis, plants and bacteria, octanoyl-ACP => dihydrolipoyl-E2/H (module M00881, complete in this genome)
1. Octanoyl-[acp] => [Lipoyl-carrier protein E2]-N6-octanoyl-L-lysine. Octanoyl-[acp] + Lipoyl-carrier protein E2 <=> [Lipoyl-carrier protein E2]-N6-octanoyl-L-lysine + Acyl-carrier protein (R12427, EC 2.3.1.181). Catalysed by lipoyl(octanoyl) transferase: lipB (SynRCC307_1797).
2. [Lipoyl-carrier protein E2]-N6-octanoyl-L-lysine => Enzyme N6-(dihydrolipoyl)lysine. [Lipoyl-carrier protein E2]-N6-octanoyl-L-lysine + [Fe-S] cluster scaffold protein carrying a [4Fe-4S]2+ cluster + 2 S-Adenosyl-L-methionine + 2 Reduced [2Fe-2S] ferredoxin + 8 H+ <=> Enzyme N6-(dihydrolipoyl)lysine + [Fe-S] cluster scaffold protein + 2 Hydrogen sulfide + 4 Fe2+ + 2 L-Methionine + 2 5'-Deoxyadenosine + 2 Oxidized [2Fe-2S] ferredoxin (R12423, EC 2.8.1.8). Catalysed by lipoyl synthase: lipA (SynRCC307_0800), SynRCC307_2162.
3. From the substrate of step 1: Octanoyl-[acp] => [Glycine cleavage system H]-N6-octanoyl-L-lysine. Octanoyl-[acp] + Glycine cleavage system H <=> [Glycine cleavage system H]-N6-octanoyl-L-lysine + Acyl-carrier protein (R12428, EC 2.3.1.181). Catalysed by lipoyl(octanoyl) transferase: lipB.
4. [Glycine cleavage system H]-N6-octanoyl-L-lysine => Dihydrolipoylprotein. [Glycine cleavage system H]-N6-octanoyl-L-lysine + [Fe-S] cluster scaffold protein carrying a [4Fe-4S]2+ cluster + 2 S-Adenosyl-L-methionine + 2 Reduced [2Fe-2S] ferredoxin + 8 H+ <=> Dihydrolipoylprotein + [Fe-S] cluster scaffold protein + 2 Hydrogen sulfide + 4 Fe2+ + 2 L-Methionine + 2 5'-Deoxyadenosine + 2 Oxidized [2Fe-2S] ferredoxin (R12424, EC 2.8.1.8). Catalysed by lipoyl synthase: lipA, SynRCC307_2162.

## Glycine cleavage system (module M00621, complete in this genome)
1. Glycine + Lipoylprotein <=> [Protein]-S8-aminomethyldihydrolipoyllysine + CO2 (R03425, EC 1.4.4.2). Catalysed by glycine cleavage system P protein (glycine dehydrogenase): gcvP (SynRCC307_2390).
2. [Protein]-S8-aminomethyldihydrolipoyllysine + Tetrahydrofolate <=> Dihydrolipoylprotein + 5,10-Methylenetetrahydrofolate + Ammonia (R04125, EC 2.1.2.10). Catalysed by glycine cleavage system T protein (aminomethyltransferase): gcvT (SynRCC307_2437).
3. Dihydrolipoylprotein <=> Lipoylprotein. Dihydrolipoylprotein + NAD+ <=> Lipoylprotein + NADH + H+ (R03815, EC 1.8.1.4). Catalysed by dihydrolipoyl dehydrogenase: lpdA.
4. From the substrate of step 2: Glycine + Tetrahydrofolate => Ammonia + 5,10-Methylenetetrahydrofolate. Glycine + Tetrahydrofolate + NAD+ <=> 5,10-Methylenetetrahydrofolate + Ammonia + CO2 + NADH + H+ (R01221, EC 1.4.1.27). Catalysed by glycine cleavage system P protein (glycine dehydrogenase): gcvP; dihydrolipoyl dehydrogenase: lpdA; glycine cleavage system T protein (aminomethyltransferase): gcvT; glycine cleavage system H protein: gcvH (SynRCC307_2391).

## Further reactions
- (R)-Lipoate => Lipoyl-AMP. ATP + (R)-Lipoate <=> Diphosphate + Lipoyl-AMP (R07770, EC 6.3.1.20). Catalysed by lipoate---protein ligase: lplA (SynRCC307_1578).
- Octanoic acid => [Lipoyl-carrier protein E2]-N6-octanoyl-L-lysine. ATP + Octanoic acid + Lipoyl-carrier protein E2 <=> [Lipoyl-carrier protein E2]-N6-octanoyl-L-lysine + AMP + Diphosphate (R12429, EC 6.3.1.20). Catalysed by lipoate---protein ligase: lplA.
- (R)-Lipoate => Lipoylprotein. ATP + (R)-Lipoate + Glycine cleavage system H <=> Lipoylprotein + AMP + Diphosphate (R12433, EC 6.3.1.20). Catalysed by lipoate---protein ligase: lplA.
- Dihydrolipoate => Dihydrolipoyl-AMP. ATP + Dihydrolipoate <=> Dihydrolipoyl-AMP + Diphosphate (R12434). Catalysed by lipoate---protein ligase: lplA.
- (R)-Lipoate => Enzyme N6-(lipoyl)lysine. ATP + (R)-Lipoate + Lipoyl-carrier protein E2 <=> Enzyme N6-(lipoyl)lysine + AMP + Diphosphate (R12449, EC 6.3.1.20). Catalysed by lipoate---protein ligase: lplA.

## Modules complete in this genome
- Glycine cleavage system (M00621)
- Pyruvate oxidation, pyruvate => acetyl-CoA (M00307)
- Lipoic acid biosynthesis, plants and bacteria, octanoyl-ACP => dihydrolipoyl-E2/H (M00881)
